A_muciniphila_BAA835 (cumbof/muODE): Entner-Doudoroff shunt
Organism: an organism or community that the file does not name
3 reactions and 2 genes.

- 6-Phospho-D-gluconate => H2O + 2-Keto-3-deoxy-6-phosphogluconate in the cytosol. 6-Phospho-D-gluconate hydro-lyase(2-dehydro-3-deoxy-6-phospho-D-gluconate-forming) (EC 4.2.1.12), encoded by NC_010655_1_1115.
- (2R)-2-hydroxy-4-oxopentanedioate <=> Pyruvate + Glyoxalate in the cytosol. D-4-Hydroxy-2-oxoglutarate glyoxylate-lyase (EC 4.1.1.112), encoded by NC_010655_1_2041.
- 6-Phospho-D-gluconate => H2O + 2-Dehydro-3-deoxy-D-galactonate 6-phosphate in the cytosol. 6-Phospho-D-gluconate hydro-lyase(2-dehydro-3-deoxy-6-phospho-D-gluconate-forming) (EC 4.2.1.12), encoded by NC_010655_1_1115.